Vitamin B6 metabolism in Pseudomonas aeruginosa UCBPP-PA14
Subsystem of Pseudomonas aeruginosa UCBPP-PA14 (sidrho/Capstone-modeling), a genome-scale metabolic model of Pseudomonas aeruginosa UCBPP-PA14. It holds 14 reactions and 10 genes.

- H2O + NAD + D-Erythrose4-phosphate → NADH + 2 H+ + 4-Phosphoerythronate in the cytosol. Erythrose 4-phosphate dehydrogenase (EC 1.2.1.72), encoded by epd [PA14_07170].
- NAD + 4-Phosphoerythronate ⇌ NADH + H+ + 2-Oxo-3-hydroxy-4-phosphobutanoate in the cytosol. Erythronate 4-phosphate (4per) dehydrogenase (EC 1.1.1.290), encoded by pdxB [PA14_46470].
- 2-Oxoglutarate + 4-(Phosphonooxy)-threonine ⇌ L-Glutamate + 2-Oxo-3-hydroxy-4-phosphobutanoate in the cytosol. O-Phospho-4-hydroxy-L-threonine:2-oxoglutarate aminotransferase (EC 2.6.1.52), encoded by serC [PA14_23270].
- Pyridoxal phosphate + L-Glutamate ⇌ 2-Oxoglutarate + Pyridoxamine phosphate in the cytosol. Glutamine transaminase, encoded by glyA2 [PA14_33010] or glyA1 [PA14_71460].
- H2O + O2 + Pyridoxamine phosphate → NH3 + Pyridoxal phosphate + H2O2 in the cytosol. pyridoxamine-phosphate oxidase (EC 1.4.3.5), encoded by pdxH [PA14_50800].
- ATP + Pyridoxal ⇌ ADP + Pyridoxal phosphate in the cytosol. Pyridoxal kinase (EC 2.7.1.35), encoded by pdxY [PA14_72780].
- ATP + PM ⇌ ADP + Pyridoxamine phosphate in the cytosol. Pyridoxamine kinase (EC 2.7.1.35), encoded by pdxY [PA14_72780].
- NAD + 4-(Phosphonooxy)-threonine ⇌ NADH + H+ + 2-Amino-3-oxo-4-phosphonooxybutyrate in the cytosol. NAD-dependent threonine 4-phosphate dehydrogenase (EC 1.1.1.262), encoded by pdxA [PA14_07740].
- H2O + 4-(Phosphonooxy)-threonine → Phosphate + H+ + 4-Hydroxy-L-threonine in the cytosol. 4-Hydroxy-L-threonine synthase (EC 4.2.3.1), encoded by thrC [PA14_16090].
- 2 H2O + 0.5 O2 + NH3 + Pyridoxal → 2 H2O2 + PM in the cytosol. pyridoxal oxidase (EC 1.2.3.1, 1.2.3.8, 1.4.3.5), encoded by pdxH [PA14_50800]. *JAB 04/02/14 - made forward only to prevent O2 generation; *ASB 03/25/14 - complete reaction formula does not match kegg; JAB 01/31/14 - switched reaction directionality syntax from (-1000,0) to (-1000,1000) as forward direction makes sense for oxidase and MetaCyc has little info
- O2 + Pyridoxol → H2O2 + Pyridoxal in the cytosol. Pyridoxine oxidase (EC 1.1.3.12, 1.4.3.5), encoded by pdxH [PA14_50800].
- O2 + Pyridoxine phosphate → Pyridoxal phosphate + H2O2 in the cytosol. Pyridoxine 5'-phosphate oxidase (EC 1.4.3.5), encoded by pdxH [PA14_50800].
- H2O + Pyridoxine phosphate → Phosphate + H+ + Pyridoxol in the cytosol. Pyridoxine 5-phosphate phosphatase (EC 3.1.3.74), encoded by phoA [PA14_21410]. *JAB 01/31/14 - switched reaction directionality syntax, function still matches SEED/MetaCyc
- ATP + Pyridoxol ⇌ ADP + Pyridoxine phosphate in the cytosol. Pyridoxine kinase (EC 2.7.1.35), encoded by pdxY [PA14_72780].